blankName (saracardoso/Metabolic_Models): Beta oxidation of di-unsaturated fatty acids (n-6) (mitochondrial)
Organism: Homo sapiens
19 reactions and 16 genes.

- FAD + linoleoyl-CoA → FADH2 + trans,cis,cis-2,9,12-octadecatrienoyl-CoA in the mitochondria. MAR03275 (EC 1.3.8.7, 1.3.8.8, 1.3.8.9, 1.3.99.-), encoded by ACADVL or ACADL or ACADM or ACAD9. PMID 8973539, 10407780, 11356167.
- H2O + trans,cis,cis-2,9,12-octadecatrienoyl-CoA → (3S)-3-hydroxylinoleoyl-CoA in the mitochondria. MAR03277 (EC 4.2.1.17), encoded by HADHA and EHHADH and ECHS1. PMID 9920399, 10407780, 7923814, 9568246.
- (3S)-3-hydroxylinoleoyl-CoA + NAD+ → 3-oxolinoleoyl-CoA + H+ + NADH in the mitochondria. MAR03278 (EC 1.1.1.35, 1.1.1.211), encoded by HSD17B10 and HADHA and HADH. PMID 7846063.
- 3-oxolinoleoyl-CoA + CoA → acetyl-CoA + cis,cis-palmito-7,10-dienoyl-CoA in the mitochondria. MAR03279 (EC 2.3.1.16, 1.1.1.211), encoded by HADHA and HADHB and ACAA2. PMID 10407780, 9920399, 7923814, 9568246.
- cis,cis-palmito-7,10-dienoyl-CoA + FAD → FADH2 + trans,cis,cis-2,7,10-hexadecatrienoyl-CoA in the mitochondria. MAR03280 (EC 1.3.8.7, 1.3.8.8, 1.3.8.9, 1.3.99.-), encoded by ACADVL or ACADL or ACADM or ACAD9. PMID 8973539, 10407780, 11356167.
- H2O + trans,cis,cis-2,7,10-hexadecatrienoyl-CoA → (3S)-3-hydroxy-cis,cis-palmito-7,10-dienoyl-CoA in the mitochondria. MAR03281 (EC 4.2.1.17), encoded by HADHA and EHHADH and ECHS1. PMID 9920399, 9568246, 7923814, 10407780, 7775433, 10407780.
- (3S)-3-hydroxy-cis,cis-palmito-7,10-dienoyl-CoA + NAD+ → 3-oxo-cis,cis-7,10-hexadecadienoyl-CoA + H+ + NADH in the mitochondria. MAR03282 (EC 1.1.1.35, 1.1.1.211), encoded by HSD17B10 and HADHA and HADH. PMID 10407780, 7775433.
- 3-oxo-cis,cis-7,10-hexadecadienoyl-CoA + CoA → acetyl-CoA + cis,cis-myristo-5,8-dienoyl-CoA in the mitochondria. MAR03283 (EC 2.3.1.16, 1.1.1.211), encoded by HADHA and HADHB and ACAA2. PMID 10407780, 9568246, 7923814, 9920399, 7775433, 10407780.
- cis,cis-myristo-5,8-dienoyl-CoA + FAD → FADH2 + trans-2-cis,cis-5,8-tetradecatrienoyl-CoA in the mitochondria. MAR03284 (EC 1.3.8.7, 1.3.8.8, 1.3.8.9, 1.3.99.-), encoded by ACADVL or ACADL or ACADM or ACAD9. PMID 8973539, 10407780, 11356167.
- H2O + trans-2-cis,cis-5,8-tetradecatrienoyl-CoA → 3(S)-hydroxy-(5Z,8Z)-tetradecadienoyl-CoA in the mitochondria. MAR03285 (EC 4.2.1.17), encoded by HADHA and EHHADH and ECHS1.
- 3(S)-hydroxy-(5Z,8Z)-tetradecadienoyl-CoA + NAD+ → 3-oxo-cis,cis-5,8-tetradecadienoyl-CoA + H+ + NADH in the mitochondria. MAR03286 (EC 1.1.1.35, 1.1.1.211), encoded by HSD17B10 and HADHA and HADH.
- 3-oxo-cis,cis-5,8-tetradecadienoyl-CoA + CoA → acetyl-CoA + cis,cis-3,6-dodecadienoyl-CoA in the mitochondria. MAR03287 (EC 2.3.1.16, 1.1.1.211), encoded by HADHA and HADHB and ACAA2.
- cis,cis-3,6-dodecadienoyl-CoA → trans,cis-lauro-2,6-dienoyl-CoA in the mitochondria. MAR03288 (EC 5.3.3.8, 5.3.3.-), encoded by ECH1 or ECI1 or ECI2 or EHHADH. PMID 10407780.
- H2O + trans,cis-lauro-2,6-dienoyl-CoA → (3S)-3-hydroxydodec-cis-6-enoyl-CoA in the mitochondria. MAR03290 (EC 4.2.1.17), encoded by HADHA and EHHADH and ECHS1. PMID 9920399, 10407780, 7923814, 9568246.
- (3S)-3-hydroxydodec-cis-6-enoyl-CoA + NAD+ → 3-oxolaur-6-cis-enoyl-CoA + H+ + NADH in the mitochondria. MAR03292 (EC 1.1.1.35, 1.1.1.211), encoded by HSD17B10 and HADHA and HADH.
- 3-oxolaur-6-cis-enoyl-CoA + CoA → 4-cis-decenoyl-CoA + acetyl-CoA in the mitochondria. MAR03293 (EC 2.3.1.16, 1.1.1.211), encoded by HADHA and HADHB and ACAA2. PMID 7923814, 9920399, 10407780, 9568246.
- 4-cis-decenoyl-CoA + FAD → 2-trans-4-cis-decadienoyl-CoA + FADH2 in the mitochondria. MAR03294 (EC 1.3.8.7, 1.3.8.8, 1.3.8.9, 1.3.99.-), encoded by ACADVL or ACADL or ACADM or ACAD9. PMID 8973539, 10407780, 11356167.
- 2-trans-4-cis-decadienoyl-CoA + H+ + NADH → NAD+ + trans-3-decenoyl-CoA in the mitochondria. MAR03296 (EC 1.3.1.34), encoded by DECR1 or DECR2. PMID 7775433, 11356164. Closed in the default model.
- (2E)-decenoyl-CoA ⇌ trans-3-decenoyl-CoA in the mitochondria. MAR03298 (EC 5.3.3.8), encoded by ECI1 or ECI2. PMID 11356164, 7775433.

Genes: ACADVL, ACADL, ACADM, ACAD9, HADHA, EHHADH, ECHS1, HSD17B10, HADH, HADHB, ACAA2, ECH1, ECI1, ECI2, DECR1, DECR2